One subsystem of Lactobacillus aviarius strain UMNLAv2 (Tjmoutinho/Lactobacillus), a genome-scale metabolic model of Ligilactobacillus aviarius: 13 reactions and 17 genes.
The model file names no subsystems; reactions are grouped by the subsystem or pathway that their identifiers have in BiGG, VMH, KEGG or MetaCyc, so a group may be only a fragment of its pathway.

1. CDP-3,6-dideoxy-D-glucose 2-epimerase, EC 5.1.3.10
   CDPparatose ⇌ CDPtyvelose  (cytosol)
   Genes: 1606__SBML_DOT4SBML_DOT__peg_._1010

2. N-Acetyl-D-glucosamine-6-phosphate amidohydrolase, EC 3.5.1.25
   H2O + N-Acetyl-D-glucosamine 6-phosphate ⇌ Acetate + D-Glucosamine phosphate  (cytosol)
   Genes: 1606__SBML_DOT4SBML_DOT__peg_._901

3. D-glucosamine-6-phosphate aminohydrolase (ketol isomerizing), EC 3.5.99.6
   H2O + D-Glucosamine phosphate → NH3 + D-fructose-6-phosphate  (cytosol)
   Genes: 1606__SBML_DOT4SBML_DOT__peg_._1061

4. D-Glucosamine 1-phosphate 1,6-phosphomutase, EC 5.4.2.10
   D-Glucosamine1-phosphate ⇌ D-Glucosamine phosphate  (cytosol)
   Genes: 1606__SBML_DOT4SBML_DOT__peg_._1069 or 1606__SBML_DOT4SBML_DOT__peg_._570

5. UTP:alpha-D-xylose-1-phosphate uridylyltransferase, EC 2.7.7.11
   UTP + alpha-D-Xylose 1-phosphate ⇌ PPi + H+ + UDP-xylose  (cytosol)
   Genes: 1606__SBML_DOT4SBML_DOT__peg_._1483 or 1606__SBML_DOT4SBML_DOT__peg_._1484

6. UDP-N-acetylmuramate:NADP+ oxidoreductase, EC 1.1.1.158, 1.3.1.98
   NADP + UDP-MurNAc ⇌ NADPH + H+ + UDP-N-acetylglucosamine enolpyruvate  (cytosol)
   Genes: 1606__SBML_DOT4SBML_DOT__peg_._1278

7. Phosphoenolpyruvate:UDP-N-acetyl-D-glucosamine 1-carboxyvinyl-transferase, EC 2.5.1.7
   UDP-N-acetylglucosamine + Phosphoenolpyruvate ⇌ Phosphate + UDP-N-acetylglucosamine enolpyruvate  (cytosol)
   Genes: 1606__SBML_DOT4SBML_DOT__peg_._1100 or 1606__SBML_DOT4SBML_DOT__peg_._420

8. Acetyl-CoA:D-glucosamine-1-phosphate N-acetyltransferase, EC 2.3.1.157
   Acetyl-CoA + D-Glucosamine1-phosphate → CoA + H+ + N-Acetyl-D-glucosamine1-phosphate  (cytosol)
   Genes: 1606__SBML_DOT4SBML_DOT__peg_._412 and 1606__SBML_DOT4SBML_DOT__peg_._412

9. UTP:N-acetyl-alpha-D-glucosamine-1-phosphate uridylyltransferase, EC 2.7.7.23
   UTP + N-Acetyl-D-glucosamine1-phosphate ⇌ PPi + UDP-N-acetylglucosamine  (cytosol)
   Genes: 1606__SBML_DOT4SBML_DOT__peg_._412 and 1606__SBML_DOT4SBML_DOT__peg_._412

10. UDP-N-acetyl-D-glucosamine 2-epimerase, EC 3.2.1.183, 5.1.3.14
   H2O + UDP-N-acetylglucosamine → UDP + N-Acetyl-D-mannosamine  (cytosol)
   Genes: 1606__SBML_DOT4SBML_DOT__peg_._1010

11. UDP-N-acetyl-D-glucosamine 4-epimerase, EC 5.1.3.2, 5.1.3.7
   UDP-N-acetylglucosamine ⇌ UDP-N-acetyl-D-galactosamine  (cytosol)
   Genes: 1606__SBML_DOT4SBML_DOT__peg_._1361 or 1606__SBML_DOT4SBML_DOT__peg_._1363 or 1606__SBML_DOT4SBML_DOT__peg_._1381 or 1606__SBML_DOT4SBML_DOT__peg_._1492 or 1606__SBML_DOT4SBML_DOT__peg_._83

12. UDP-N-acetyl-D-glucosamine 2-epimerase, EC 5.1.3.14
   UDP-N-acetylglucosamine ⇌ UDP-N-acetyl-D-mannosamine  (cytosol)
   Genes: 1606__SBML_DOT4SBML_DOT__peg_._1010

13. ATP:D-galacturonate 1-phosphotransferase, EC 2.7.1.44
   ATP + D-Galacturonate ⇌ ADP + H+ + D-Galacturonate 1-phosphate  (cytosol)
   Genes: 1606__SBML_DOT4SBML_DOT__peg_._342

Subsystem: Amino sugar and nucleotide sugar metabolism